One subsystem of Path2Models BMID000000141688, a genome-scale metabolic model of Mus musculus: 48 reactions and 97 genes.
The model assigns no subsystems; reactions are grouped by the KEGG pathway of their KEGG reaction, so a group may be only a fragment of its pathway. Arrows are two-way because the pipeline did not curate directions.

- Hydroxytamoxifen <=> Endoxifen in the intracellular. R08269 (EC 1.14.14.1), encoded by Cyp3a41b or Cyp3a11 or Cyp3a13 or Cyp3a16 or Cyp3a44 or Cyp3a41a or Cyp3a25.
- H2O + NADP(+) + Endoxifen <=> H(+) + dioxygen + NADPH + N-Desmethyltamoxifen in the intracellular. R08270 (EC 1.14.14.1), encoded by Cyp2d10 or Cyp2d9 or Cyp2d22 or Cyp2d26.
- H2O + NADP(+) + alpha-Hydroxy-N-desmethyltamoxifen <=> H(+) + dioxygen + NADPH + N-Desmethyltamoxifen in the intracellular. R08274 (EC 1.14.14.1), encoded by Cyp3a41b or Cyp3a11 or Cyp3a13 or Cyp3a16 or Cyp3a44 or Cyp3a41a or Cyp3a25.
- tamoxifen <=> N-Desmethyltamoxifen in the intracellular. R08268 (EC 1.14.14.1), encoded by Cyp3a41b or Cyp3a11 or Cyp3a13 or Cyp3a16 or Cyp3a44 or Cyp3a41a or Cyp3a25.
- N-Desmethyltamoxifen <=> N,N-Didesmethyltamoxifen in the intracellular. R08272 (EC 1.14.14.1), encoded by Cyp3a41b or Cyp3a11 or Cyp3a13 or Cyp3a16 or Cyp3a44 or Cyp3a41a or Cyp3a25.
- H(+) + H2O + tamoxifen N-oxide + NADP(+) <=> H(+) + tamoxifen + dioxygen + NADPH in the intracellular. tamoxifen,NADPH:oxygen oxidoreductase (N-oxide-forming) (EC 1.14.13.8), encoded by Fmo1 or Fmo3 or Fmo5 or Fmo4 or Fmo6 or Fmo13 or Fmo9 or Fmo2.
- H2O + NADP(+) + alpha-Hydroxytamoxifen <=> H(+) + tamoxifen + dioxygen + NADPH in the intracellular. R08271 (EC 1.14.14.1), encoded by Cyp3a41b or Cyp3a11 or Cyp3a13 or Cyp3a16 or Cyp3a44 or Cyp3a41a or Cyp3a25.
- H2O + NADP(+) + Hydroxytamoxifen <=> H(+) + tamoxifen + dioxygen + NADPH in the intracellular. R08267 (EC 1.14.14.1), encoded by Cyp2d10 or Cyp2d9 or Cyp2d22 or Cyp2d26.
- H2O + NADP(+) + 3-Hydroxylidocaine <=> H(+) + dioxygen + NADPH + Lidocaine in the intracellular. R08294 (EC 1.14.14.1), encoded by Cyp3a41b or Cyp3a11 or Cyp3a13 or Cyp3a16 or Cyp3a44 or Cyp3a41a or Cyp3a25 or Cyp1a2.
- Lidocaine <=> Monoethylglycinexylidide in the intracellular. R08293 (EC 1.14.14.1), encoded by Cyp3a41b or Cyp3a11 or Cyp3a13 or Cyp3a16 or Cyp3a44 or Cyp3a41a or Cyp3a25 or Cyp1a2.
- H2O + NADP(+) + 4-Hydroxyifosfamide <=> H(+) + dioxygen + ifosfamide + NADPH in the intracellular. R08285 (EC 1.14.14.1), encoded by Cyp3a41b or Cyp3a11 or Cyp3a13 or Cyp3a16 or Cyp3a44 or Cyp3a41a or Cyp3a25 or Cyp2b10 or Cyp2b13 or Cyp2b19 or Cyp2b9 or Cyp2b23 or Cyp2c50 or Cyp2c29 or Cyp2c37 or Cyp2c38 or Cyp2c39 or Cyp2c40 or Cyp2c70 or Cyp2c23 or Cyp2c54 or Cyp2c68 or Cyp2c66 or Cyp2c55 or Cyp2c65.
- chloroacetaldehyde + Dechloroethylcyclophosphamide <=> ifosfamide in the intracellular. R08286 (EC 1.14.14.1), encoded by Cyp3a41b or Cyp3a11 or Cyp3a13 or Cyp3a16 or Cyp3a44 or Cyp3a41a or Cyp3a25 or Cyp2b10 or Cyp2b13 or Cyp2b19 or Cyp2b9 or Cyp2b23.
- chloroacetaldehyde + 2-Dechloroethylifosfamide <=> ifosfamide in the intracellular. R08287 (EC 1.14.14.1), encoded by Cyp3a41b or Cyp3a11 or Cyp3a13 or Cyp3a16 or Cyp3a44 or Cyp3a41a or Cyp3a25 or Cyp2b10 or Cyp2b13 or Cyp2b19 or Cyp2b9 or Cyp2b23.
- H2O + 4-hydroxycyclophosphamide + NADP(+) <=> H(+) + cyclophosphamide + dioxygen + NADPH in the intracellular. R08275 (EC 1.14.14.1), encoded by Cyp3a41b or Cyp3a11 or Cyp3a13 or Cyp3a16 or Cyp3a44 or Cyp3a41a or Cyp3a25 or Cyp2b10 or Cyp2b13 or Cyp2b19 or Cyp2b9 or Cyp2b23 or Cyp2c50 or Cyp2c29 or Cyp2c37 or Cyp2c38 or Cyp2c39 or Cyp2c40 or Cyp2c70 or Cyp2c23 or Cyp2c54 or Cyp2c68 or Cyp2c66 or Cyp2c55 or Cyp2c65.
- chloroacetaldehyde + Dechloroethylcyclophosphamide <=> cyclophosphamide in the intracellular. R08276 (EC 1.14.14.1), encoded by Cyp3a41b or Cyp3a11 or Cyp3a13 or Cyp3a16 or Cyp3a44 or Cyp3a41a or Cyp3a25.
- codeine(1+) + a reduced flavoprotein + dioxygen <=> morphine(1+) + H2O + an oxidized flavoprotein + formaldehyde in the intracellular. R03697 (EC 1.14.14.1), encoded by Cyp2d10 or Cyp2d9 or Cyp2d22 or Cyp2d26.
- H(+) + UDP + Morphine-3-glucuronide <=> morphine(1+) + UDP-alpha-D-glucuronate(3-) in the intracellular. R08262 (EC 2.4.1.17), encoded by Ugt2b38 or Ugt2b34 or Ugt2b37 or Ugt1a2 or Ugt2b5 or Ugt2b36 or Ugt2b35 or Ugt1a10 or Ugt1a7c or Ugt1a5 or Ugt1a9 or Ugt1a6b or Ugt1a1 or Ugt2a2 or Ugt2b1 or Ugt2a3 or Ugt2a1 or Ugt1a6a.
- H(+) + UDP + Morphine-6-glucuronide <=> morphine(1+) + UDP-alpha-D-glucuronate(3-) in the intracellular. R08263 (EC 2.4.1.17), encoded by Ugt2b38 or Ugt2b34 or Ugt2b37 or Ugt1a2 or Ugt2b5 or Ugt2b36 or Ugt2b35 or Ugt1a10 or Ugt1a7c or Ugt1a5 or Ugt1a9 or Ugt1a6b or Ugt1a1 or Ugt2a2 or Ugt2b1 or Ugt2a3 or Ugt2a1 or Ugt1a6a.
- H(+) + Codeine-6-glucuronide + UDP <=> codeine(1+) + UDP-alpha-D-glucuronate(3-) in the intracellular. R08261 (EC 2.4.1.17), encoded by Ugt2b38 or Ugt2b34 or Ugt2b37 or Ugt1a2 or Ugt2b5 or Ugt2b36 or Ugt2b35 or Ugt1a10 or Ugt1a7c or Ugt1a5 or Ugt1a9 or Ugt1a6b or Ugt1a1 or Ugt2a2 or Ugt2b1 or Ugt2a3 or Ugt2a1 or Ugt1a6a.
- H2O + an oxidized flavoprotein + formaldehyde + Norcodeine <=> codeine(1+) + a reduced flavoprotein + dioxygen in the intracellular. R08264 (EC 1.14.14.1), encoded by Cyp3a41b or Cyp3a11 or Cyp3a13 or Cyp3a16 or Cyp3a44 or Cyp3a41a or Cyp3a25.
- H2O + NADP(+) + 4-OH-VPA <=> H(+) + valproate + dioxygen + NADPH in the intracellular. R08325 (EC 1.14.14.1), encoded by Cyp2b10 or Cyp2b13 or Cyp2b19 or Cyp2b9 or Cyp2b23 or Cyp2c50 or Cyp2c29 or Cyp2c37 or Cyp2c38 or Cyp2c39 or Cyp2c40 or Cyp2c70 or Cyp2c23 or Cyp2c54 or Cyp2c68 or Cyp2c66 or Cyp2c55 or Cyp2c65 or Cyp2a12 or Cyp2a4 or Cyp2a5.
- valproate <=> 4-Ene-VPA in the intracellular. R08324 (EC 1.14.14.1), encoded by Cyp2b10 or Cyp2b13 or Cyp2b19 or Cyp2b9 or Cyp2b23 or Cyp2c50 or Cyp2c29 or Cyp2c37 or Cyp2c38 or Cyp2c39 or Cyp2c40 or Cyp2c70 or Cyp2c23 or Cyp2c54 or Cyp2c68 or Cyp2c66 or Cyp2c55 or Cyp2c65 or Cyp2a12 or Cyp2a4 or Cyp2a5.
- H2O + NADP(+) + 5-OH-VPA <=> H(+) + valproate + dioxygen + NADPH in the intracellular. R08326 (EC 1.14.14.1), encoded by Cyp2b10 or Cyp2b13 or Cyp2b19 or Cyp2b9 or Cyp2b23 or Cyp2c50 or Cyp2c29 or Cyp2c37 or Cyp2c38 or Cyp2c39 or Cyp2c40 or Cyp2c70 or Cyp2c23 or Cyp2c54 or Cyp2c68 or Cyp2c66 or Cyp2c55 or Cyp2c65 or Cyp2a12 or Cyp2a4 or Cyp2a5.
- H2O + NADP(+) + 3-OH-VPA <=> H(+) + valproate + dioxygen + NADPH in the intracellular. R08327 (EC 1.14.14.1), encoded by Cyp2a12 or Cyp2a4 or Cyp2a5.
- H2O + NADP(+) + Carbamazepine-10,11-epoxide <=> H(+) + dioxygen + carbamazepine + NADPH in the intracellular. R08312 (EC 1.14.14.1), encoded by Cyp3a41b or Cyp3a11 or Cyp3a13 or Cyp3a16 or Cyp3a44 or Cyp3a41a or Cyp3a25 or Cyp2c50 or Cyp2c29 or Cyp2c37 or Cyp2c38 or Cyp2c39 or Cyp2c40 or Cyp2c70 or Cyp2c23 or Cyp2c54 or Cyp2c68 or Cyp2c66 or Cyp2c55 or Cyp2c65.
- H2O + NADP(+) + 3-Hydroxycarbamazepine <=> H(+) + dioxygen + carbamazepine + NADPH in the intracellular. R08313 (EC 1.14.14.1), encoded by Cyp3a41b or Cyp3a11 or Cyp3a13 or Cyp3a16 or Cyp3a44 or Cyp3a41a or Cyp3a25 or Cyp2b10 or Cyp2b13 or Cyp2b19 or Cyp2b9 or Cyp2b23.
- H2O + dioxygen + Citalopram <=> hydrogen peroxide + Citalopram aldehyde + dimethylaminium in the intracellular. Citalopram:oxygen oxidoreductase(deaminating)(flavin-containing) (EC 1.4.3.4), encoded by Maob or Maoa.
- H2O + dioxygen + Demethylcitalopram <=> hydrogen peroxide + methylammonium + Citalopram aldehyde in the intracellular. Demethylcitalopram:oxygen oxidoreductase(deaminating)(flavin-containing) (EC 1.4.3.4), encoded by Maob or Maoa.
- H2O + dioxygen + Didemethylcitalopram <=> NH4(+) + hydrogen peroxide + Citalopram aldehyde in the intracellular. didemethylcitalopram:oxygen oxidoreductase(deaminating)(flavin-containing) (EC 1.4.3.4), encoded by Maob or Maoa.
- H2O + Citalopram aldehyde + dioxygen <=> H(+) + hydrogen peroxide + Citalopram propionic acid in the intracellular. citalopram aldehyde:oxygen oxidoreductase (EC 1.2.3.1), encoded by Aox1 or Aox2 or Aox3 or Aox4.
- H(+) + dioxygen + felbamate + NADPH <=> p-Hydroxyfelbamate + H2O + NADP(+) in the intracellular. R08303 (EC 1.14.14.1), encoded by Cyp3a41b or Cyp3a11 or Cyp3a13 or Cyp3a16 or Cyp3a44 or Cyp3a41a or Cyp3a25 or Cyp2e1.
- H2O + Aldophosphamide + NADP(+) <=> H(+) + H(+) + NADPH + Carboxyphosphamide in the intracellular. carboxyphosphamide:NADP+ oxidoreductase (EC 1.2.1.5), encoded by Aldh3a1 or Aldh1a3 or Aldh3b2 or Aldh3b1 or Aldh3b3.
- H2O + Aldophosphamide + NAD(+) <=> H(+) + H(+) + NADH(2-) + Carboxyphosphamide in the intracellular. carboxyphosphamide:NAD+ oxidoreductase (EC 1.2.1.5), encoded by Aldh3a1 or Aldh1a3 or Aldh3b2 or Aldh3b1 or Aldh3b3.
- H(+) + NADH(2-) + Aldophosphamide <=> Alcophosphamide + NAD(+) in the intracellular. alcophosphamide:NAD+ oxidoreductase (EC 1.1.1.1), encoded by Adh1 or Adh7 or Adh5 or Adh4.
- H(+) + NADH(2-) + 3-Carbamoyl-2-phenylpropionaldehyde <=> 2-Phenyl-1,3-propanediol monocarbamate + NAD(+) in the intracellular. 2-phenyl-1,3-propanediol monocarbamate:NAD+ oxidoreductase (EC 1.1.1.1), encoded by Adh1 or Adh7 or Adh5 or Adh4.
- H(+) + NADH(2-) + 5-Phenyl-1,3-oxazinane-2,4-dione <=> 4-Hydroxy-5-phenyltetrahydro-1,3-oxazin-2-one + NAD(+) in the intracellular. 4-hydroxy-5-phenyltetrahydro-1,3-oxazin-2-one:NAD+ oxidoreductase (EC 1.1.1.1), encoded by Adh1 or Adh7 or Adh5 or Adh4.
- H2O + 3-Carbamoyl-2-phenylpropionaldehyde + NAD(+) <=> H(+) + H(+) + NADH(2-) + 3-Carbamoyl-2-phenylpropionic acid in the intracellular. 3-carbamoyl-2-phenylpropionaldehyde:NAD+ oxidoreductase (EC 1.2.1.5), encoded by Aldh3a1 or Aldh1a3 or Aldh3b2 or Aldh3b1 or Aldh3b3.
- H2O + NADP(+) + 2-Hydroxyfelbamate <=> H(+) + dioxygen + felbamate + NADPH in the intracellular. R08304 (EC 1.14.14.1), encoded by Cyp3a41b or Cyp3a11 or Cyp3a13 or Cyp3a16 or Cyp3a44 or Cyp3a41a or Cyp3a25 or Cyp2e1.
- 4-hydroxycyclophosphamide <=> 4-Ketocyclophosphamide in the intracellular. R08277 (EC 1.14.14.1), encoded by Cyp3a41b or Cyp3a11 or Cyp3a13 or Cyp3a16 or Cyp3a44 or Cyp3a41a or Cyp3a25.
- H2O + 4-Glutathionyl cyclophosphamide <=> Aldophosphamide + glutathione in the intracellular. 4-glutathionyl cyclophosphamide hydrolase (EC 2.5.1.18), encoded by Gstt3 or Gsta1 or Gsta2 or Gsta3 or Gsta4 or Gstm1 or Gstm2 or Gstm3 or Gstm4 or Gstm5 or Gstm6 or Gstp2 or Gstp1 or Gstt1 or Gstt2 or Gsto1 or Mgst2 or Mgst1 or Mgst3 or Gsto2 or Gstm7 or Gstk1.
- 2-Ethylidene-1,5-dimethyl-3,3-diphenylpyrrolidine <=> Methadone in the intracellular. R08339 (EC 1.14.14.1), encoded by Cyp3a41b or Cyp3a11 or Cyp3a13 or Cyp3a16 or Cyp3a44 or Cyp3a41a or Cyp3a25.
- LAAM <=> nor-LAAM in the intracellular. R08341 (EC 1.14.14.1), encoded by Cyp3a41b or Cyp3a11 or Cyp3a13 or Cyp3a16 or Cyp3a44 or Cyp3a41a or Cyp3a25.
- nor-LAAM <=> dinor-LAAM in the intracellular. R08342 (EC 1.14.14.1), encoded by Cyp3a41b or Cyp3a11 or Cyp3a13 or Cyp3a16 or Cyp3a44 or Cyp3a41a or Cyp3a25.
- 2-Hydroxycarbamazepine <=> 2-Hydroxyiminostilbene in the intracellular. R08318 (EC 1.14.14.1), encoded by Cyp3a41b or Cyp3a11 or Cyp3a13 or Cyp3a16 or Cyp3a44 or Cyp3a41a or Cyp3a25.
- 2-Ethylidene-1,5-dimethyl-3,3-diphenylpyrrolidine <=> 2-Ethyl-5-methyl-3,3-diphenyl-1-pyrroline in the intracellular. R08340 (EC 1.14.14.1), encoded by Cyp3a41b or Cyp3a11 or Cyp3a13 or Cyp3a16 or Cyp3a44 or Cyp3a41a or Cyp3a25.
- Citalopram N-oxide <=> Citalopram in the intracellular. R08344 (EC 1.14.14.1), encoded by Cyp2d10 or Cyp2d9 or Cyp2d22 or Cyp2d26.
- Citalopram <=> Demethylcitalopram in the intracellular. R08343 (EC 1.14.14.1), encoded by Cyp3a41b or Cyp3a11 or Cyp3a13 or Cyp3a16 or Cyp3a44 or Cyp3a41a or Cyp3a25 or Cyp2c50 or Cyp2c29 or Cyp2c37 or Cyp2c38 or Cyp2c39 or Cyp2c40 or Cyp2c70 or Cyp2c23 or Cyp2c54 or Cyp2c68 or Cyp2c66 or Cyp2c55 or Cyp2c65 or Cyp2d10 or Cyp2d9 or Cyp2d22 or Cyp2d26.
- Demethylcitalopram <=> Didemethylcitalopram in the intracellular. R08345 (EC 1.14.14.1), encoded by Cyp2d10 or Cyp2d9 or Cyp2d22 or Cyp2d26.

Genes: Aldh3a1, Aldh1a3, Aldh3b2, Aldh3b1, Aldh3b3, Fmo1, Fmo3, Fmo5, Fmo4, Fmo6, Fmo13, Fmo9, Fmo2, Cyp3a41b, Cyp3a11, Cyp3a13, Cyp3a16, Cyp3a44, Cyp3a41a, Cyp3a25, Cyp2d10, Cyp2d9, Cyp2d22, Cyp2d26, Cyp1a2, Cyp2b10, Cyp2b13, Cyp2b19, Cyp2b9, Cyp2b23, Cyp2c50, Cyp2c29, Cyp2c37, Cyp2c38, Cyp2c39, Cyp2c40, Cyp2c70, Cyp2c23, Cyp2c54, Cyp2c68, Cyp2c66, Cyp2c55, Cyp2c65, Gstt3, Gsta1, Gsta2, Gsta3, Gsta4, Gstm1, Gstm2, Gstm3, Gstm4, Gstm5, Gstm6, Gstp2, Gstp1, Gstt1, Gstt2, Gsto1, Mgst2, Mgst1, Mgst3, Gsto2, Gstm7, Gstk1, Adh1, Adh7, Adh5, Adh4, Ugt2b38, Ugt2b34, Ugt2b37, Ugt1a2, Ugt2b5, Ugt2b36, Ugt2b35, Ugt1a10, Ugt1a7c, Ugt1a5, Ugt1a9, Ugt1a6b, Ugt1a1, Ugt2a2, Ugt2b1, Ugt2a3, Ugt2a1, Ugt1a6a, Cyp2a12, Cyp2a4, Cyp2a5, Maob, Maoa, Aox1, Aox2, Aox3, Aox4, Cyp2e1

Subsystem: Drug metabolism - cytochrome P450